Biosynthesis of cofactors - Spiroplasma phoeniceum
KEGG pathway sphh01240
Organism: Spiroplasma phoeniceum (Prokaryotes > Bacteria > Mycoplasmatota > Spiroplasma)
Projected from a reference pathway through KEGG orthologs, so not all of it need apply to this organism.
Class: Pathway map

C1-unit interconversion, prokaryotes (module M00140, complete in this genome):
(1) Tetrahydrofolate => 5,10-Methylenetetrahydrofolate. 5,10-Methylenetetrahydrofolate + Glycine + H2O <=> Tetrahydrofolate + L-Serine (R00945, EC 2.1.2.1). Catalysed by glycine hydroxymethyltransferase: SDAV_002177.
(2) 5,10-Methylenetetrahydrofolate <=> 5,10-Methenyltetrahydrofolate. 5,10-Methylenetetrahydrofolate + NADP+ <=> 5,10-Methenyltetrahydrofolate + NADPH (R01220, EC 1.5.1.5). Catalysed by methylenetetrahydrofolate dehydrogenase (NADP+) / methenyltetrahydrofolate cyclohydrolase: SDAV_001594.
(3) 5,10-Methenyltetrahydrofolate <=> 10-Formyltetrahydrofolate. 5,10-Methenyltetrahydrofolate + H2O <=> 10-Formyltetrahydrofolate + H+ (R01655, EC 3.5.4.9). Catalysed by methylenetetrahydrofolate dehydrogenase (NADP+) / methenyltetrahydrofolate cyclohydrolase: SDAV_001594.
(4) 10-Formyltetrahydrofolate => Tetrahydrofolate. Tetrahydrofolate + Formate + ATP <=> ADP + Orthophosphate + 10-Formyltetrahydrofolate (R00943, EC 6.3.4.3). Catalysed by formate--tetrahydrofolate ligase: SDAV_001593.

Adenine ribonucleotide biosynthesis, IMP => ADP,ATP (module M00049, partly present):
(1) IMP => N6-(1,2-Dicarboxyethyl)-AMP. GTP + IMP + L-Aspartate <=> GDP + Orthophosphate + N6-(1,2-Dicarboxyethyl)-AMP (R01135, EC 6.3.4.4). Catalysed by adenylosuccinate synthase: SDAV_00881.
(2) N6-(1,2-Dicarboxyethyl)-AMP => AMP. N6-(1,2-Dicarboxyethyl)-AMP <=> Fumarate + AMP (R01083, EC 4.3.2.2). Catalysed by adenylosuccinate lyase: SDAV_00880.
(3) AMP => ADP. ATP + AMP <=> 2 ADP (R00127, EC 2.7.4.3). Catalysed by adenylate kinase: SDAV_00824.
(4) ADP => ATP. Reaction R00331. No gene is listed for this step.

Pyrimidine ribonucleotide biosynthesis, UMP => UDP/UTP,CDP/CTP (module M00052, partly present):
(1) UMP <=> UDP. ATP + UMP <=> ADP + UDP (R00158, EC 2.7.4.22). Catalysed by uridylate kinase: SDAV_00577.
(2) UDP <=> UTP. Reaction R00156. No gene is listed for this step.
(3) UTP => CTP. ATP + UTP + Ammonia <=> ADP + Orthophosphate + CTP (R00571, EC 6.3.4.2). Catalysed by CTP synthase: SDAV_00882. Alternatively: ATP + UTP + L-Glutamine + H2O <=> ADP + Orthophosphate + CTP + L-Glutamate (R00573, EC 6.3.4.2). Catalysed by CTP synthase: SDAV_00882.
(4) CTP <=> CDP. Reaction R00570. No gene is listed for this step.

Coenzyme A biosynthesis, pantothenate => CoA (module M00120, partly present):
(1) Pantothenate => D-4'-Phosphopantothenate. ATP + Pantothenate <=> ADP + D-4'-Phosphopantothenate (R03018, EC 2.7.1.33). Catalysed by type III pantothenate kinase: SDAV_001588.
(2) D-4'-Phosphopantothenate => (R)-4'-Phosphopantothenoyl-L-cysteine. Reaction R04230 or R04231. No gene is listed for this step.
(3) (R)-4'-Phosphopantothenoyl-L-cysteine => Pantetheine 4'-phosphate. Reaction R03269. No gene is listed for this step.
(4) Pantetheine 4'-phosphate => Dephospho-CoA. ATP + Pantetheine 4'-phosphate <=> Diphosphate + Dephospho-CoA (R03035, EC 2.7.7.3). Catalysed by pantetheine-phosphate adenylyltransferase: SDAV_00859.
(5) Dephospho-CoA => CoA. ATP + Dephospho-CoA <=> ADP + CoA (R00130, EC 2.7.1.24). Catalysed by dephospho-CoA kinase: SDAV_001787.

Further reactions:
* L-Glutamate => L-Glutamyl-tRNA(Glu). tRNA(Glu) + L-Glutamate + ATP <=> L-Glutamyl-tRNA(Glu) + Diphosphate + AMP (R05578, EC 6.1.1.24). Catalysed by nondiscriminating glutamyl-tRNA synthetase: SDAV_00885.
* 5-Amino-6-(5'-phospho-D-ribitylamino)uracil => 5-Amino-6-(1-D-ribitylamino)uracil. 5-Amino-6-(5'-phospho-D-ribitylamino)uracil + H2O <=> 5-Amino-6-(1-D-ribitylamino)uracil + Orthophosphate (R07280, EC 3.1.3.104). Catalysed by 5-amino-6-(5-phospho-D-ribitylamino)uracil phosphatase: SDAV_001942.
* Riboflavin => FMN. ATP + Riboflavin <=> ADP + FMN (R00549, EC 2.7.1.26). Catalysed by riboflavin kinase / FMN adenylyltransferase: SDAV_001586.
* FMN => FAD. ATP + FMN <=> Diphosphate + FAD (R00161, EC 2.7.7.2). Catalysed by riboflavin kinase / FMN adenylyltransferase: SDAV_001586.
* Adenylyl-[sulfur-carrier protein] => Thiocarboxy-[sulfur-carrier protein]. [Enzyme]-S-sulfanylcysteine + Adenylyl-[sulfur-carrier protein] + Reduced acceptor <=> AMP + Thiocarboxy-[sulfur-carrier protein] + [Enzyme]-cysteine + Acceptor (R07461, EC 2.8.1.4). Catalysed by tRNA uracil 4-sulfurtransferase: SDAV_001806.
* Cob(II)yrinate a,c diamide => Adenosyl cobyrinate a,c diamide. 2 ATP + 2 Cob(II)yrinate a,c diamide + [Reduced NADPH---hemoprotein reductase] <=> 2 Triphosphate + 2 Adenosyl cobyrinate a,c diamide + [Oxidized NADPH---hemoprotein reductase] (R12184, EC 2.5.1.17). Catalysed by cob(I)alamin adenosyltransferase: SDAV_001965.
* Nicotinate D-ribonucleotide => Deamino-NAD+. ATP + Nicotinate D-ribonucleotide <=> Diphosphate + Deamino-NAD+ (R03005, EC 2.7.7.18). Catalysed by nicotinate-nucleotide adenylyltransferase: SDAV_001449.
* Deamino-NAD+ => NAD+. ATP + Deamino-NAD+ + Ammonia <=> AMP + Diphosphate + NAD+ (R00189, EC 6.3.1.5). Catalysed by NAD+ synthase: SDAV_001536.
* Dihydropteroate => Dihydrofolate. ATP + Dihydropteroate + L-Glutamate <=> ADP + Orthophosphate + Dihydrofolate (R02237, EC 6.3.2.12, 6.3.2.17). Catalysed by dihydrofolate synthase / folylpolyglutamate synthase: SDAV_00910.
* Dihydrofolate <=> Tetrahydrofolate. Tetrahydrofolate + NAD+ <=> Dihydrofolate + NADH + H+ (R00936, EC 1.5.1.3). Catalysed by dihydrofolate reductase: SDAV_00521.
* Dihydrofolate <=> Tetrahydrofolate. Tetrahydrofolate + NADP+ <=> Dihydrofolate + NADPH + H+ (R00939, EC 1.5.1.3). Catalysed by dihydrofolate reductase: SDAV_00521.
* Thiamine => Thiamin diphosphate. ATP + Thiamine <=> AMP + Thiamin diphosphate (R00619, EC 2.7.6.2). Catalysed by thiamine pyrophosphokinase: SDAV_001825.
* GTP => 7,8-Dihydroneopterin 3'-triphosphate. GTP + H2O <=> 7,8-Dihydroneopterin 3'-triphosphate + Formate (R00424, EC 3.5.4.16). Catalysed by GTP cyclohydrolase I: SDAV_00564.
* NAD+ => NADP+. ATP + NAD+ <=> ADP + NADP+ (R00104, EC 2.7.1.23). Catalysed by NAD+ kinase: SDAV_001855.
* Dihydrofolate <=> Folate. Dihydrofolate + NAD+ <=> Folate + NADH + H+ (R02235, EC 1.5.1.3). Catalysed by dihydrofolate reductase: SDAV_00521.
* Folate => Tetrahydrofolate. Tetrahydrofolate + 2 NAD+ <=> Folate + 2 NADH + 2 H+ (R00937, EC 1.5.1.3). Catalysed by dihydrofolate reductase: SDAV_00521.
* Tetrahydrofolate <=> THF-L-glutamate. ATP + Tetrahydrofolate + L-Glutamate <=> ADP + Orthophosphate + THF-L-glutamate (R00942, EC 6.3.2.17). Catalysed by dihydrofolate synthase / folylpolyglutamate synthase: SDAV_00910.
* Folate => Tetrahydrofolate. Tetrahydrofolate + 2 NADP+ <=> Folate + 2 NADPH + 2 H+ (R00940, EC 1.5.1.3). Catalysed by dihydrofolate reductase: SDAV_00521.
* Dihydrofolate <=> Folate. Dihydrofolate + NADP+ <=> Folate + NADPH + H+ (R02236, EC 1.5.1.3). Catalysed by dihydrofolate reductase: SDAV_00521.
* L-Methionine => S-Adenosyl-L-methionine. Orthophosphate + Diphosphate + S-Adenosyl-L-methionine <=> ATP + L-Methionine + H2O (R00177, EC 2.5.1.6). Catalysed by S-adenosylmethionine synthetase: SDAV_001008.
* Nicotinamide => Nicotinate. Nicotinamide + H2O <=> Nicotinate + Ammonia (R01268, EC 3.5.1.19). Catalysed by nicotinamidase/pyrazinamidase: SDAV_00891.
* Nicotinate => Nicotinate D-ribonucleotide. Nicotinate D-ribonucleotide + Diphosphate + ADP + Orthophosphate <=> Nicotinate + 5-Phospho-alpha-D-ribose 1-diphosphate + ATP + H2O + H+ (R01724, EC 6.3.4.21). Catalysed by nicotinate phosphoribosyltransferase: SDAV_001994.
* Cob(I)alamin => Cobamide coenzyme. ATP + Cob(I)alamin <=> Triphosphate + Cobamide coenzyme (R01492, EC 2.5.1.17). Catalysed by cob(I)alamin adenosyltransferase: SDAV_001965.
* Octanoic acid => [Lipoyl-carrier protein E2]-N6-octanoyl-L-lysine. ATP + Octanoic acid + Lipoyl-carrier protein E2 <=> [Lipoyl-carrier protein E2]-N6-octanoyl-L-lysine + AMP + Diphosphate (R12429, EC 6.3.1.20). Catalysed by lipoate---protein ligase: SDAV_00718.
* 7,8-Dihydrobiopterin => Tetrahydrobiopterin. Tetrahydrobiopterin + NADP+ <=> 7,8-Dihydrobiopterin + NADPH + H+ (R11765, EC 1.5.1.3). Catalysed by dihydrofolate reductase: SDAV_00521.
* THF-polyglutamate <=> THF-polyglutamate. ATP + THF-polyglutamate(n) + L-Glutamate <=> ADP + Orthophosphate + THF-polyglutamate(n+1) (R04241, EC 6.3.2.17). Catalysed by dihydrofolate synthase / folylpolyglutamate synthase: SDAV_00910.

Modules complete in this genome:
* C1-unit interconversion, prokaryotes (M00140)
